Pathway: Biosynthesis of secondary metabolites - Bacillus sp. FCW2 (part 1 of 2)
KEGG pathway bafc01110
Organism: Bacillus sp. FCW2 (Prokaryotes > Bacteria > Bacilli > Bacillus)
The steps and any description are KEGG's general ones. This genome's genes are matched to them by orthology.
Only part of this genome's gene assignments is listed here.
Class: Pathway map

Histidine biosynthesis, PRPP => histidine (module M00026, complete in this genome)
1) 5-Phospho-alpha-D-ribose 1-diphosphate <=> 1-(5-Phospho-D-ribosyl)-ATP. 1-(5-Phospho-D-ribosyl)-ATP + Diphosphate <=> ATP + 5-Phospho-alpha-D-ribose 1-diphosphate (R01071, EC 2.4.2.17). Catalysed by ATP phosphoribosyltransferase: hisG (K3G25_16445).
2) 1-(5-Phospho-D-ribosyl)-ATP <=> Phosphoribosyl-AMP. 1-(5-Phospho-D-ribosyl)-ATP + H2O <=> Phosphoribosyl-AMP + Diphosphate (R04035, EC 3.6.1.31). Catalysed by phosphoribosyl-AMP cyclohydrolase / phosphoribosyl-ATP pyrophosphohydrolase: hisIE (K3G25_16475).
3) Phosphoribosyl-AMP <=> 5-(5-Phospho-D-ribosylaminoformimino)-1-(5-phosphoribosyl)-imidazole-4-carboxamide. Phosphoribosyl-AMP + H2O <=> 5-(5-Phospho-D-ribosylaminoformimino)-1-(5-phosphoribosyl)-imidazole-4-carboxamide (R04037, EC 3.5.4.19). Catalysed by phosphoribosyl-AMP cyclohydrolase / phosphoribosyl-ATP pyrophosphohydrolase: hisIE.
4) 5-(5-Phospho-D-ribosylaminoformimino)-1-(5-phosphoribosyl)-imidazole-4-carboxamide <=> N-(5'-Phospho-D-1'-ribulosylformimino)-5-amino-1-(5''-phospho-D-ribosyl)-4-imidazolecarboxamide (R04640, EC 5.3.1.16). Catalysed by phosphoribosylformimino-5-aminoimidazole carboxamide ribotide isomerase: hisA (K3G25_16465).
5) N-(5'-Phospho-D-1'-ribulosylformimino)-5-amino-1-(5''-phospho-D-ribosyl)-4-imidazolecarboxamide <=> D-erythro-1-(Imidazol-4-yl)glycerol 3-phosphate. N-(5'-Phospho-D-1'-ribulosylformimino)-5-amino-1-(5''-phospho-D-ribosyl)-4-imidazolecarboxamide + L-Glutamine <=> D-erythro-1-(Imidazol-4-yl)glycerol 3-phosphate + 1-(5'-Phosphoribosyl)-5-amino-4-imidazolecarboxamide + L-Glutamate (R04558, EC 4.3.2.10). Catalysed by imidazole glycerol-phosphate synthase subunit HisF: hisF (K3G25_16470); imidazole glycerol-phosphate synthase subunit HisH: hisH (K3G25_16460).
6) D-erythro-1-(Imidazol-4-yl)glycerol 3-phosphate <=> 3-(Imidazol-4-yl)-2-oxopropyl phosphate. D-erythro-1-(Imidazol-4-yl)glycerol 3-phosphate <=> 3-(Imidazol-4-yl)-2-oxopropyl phosphate + H2O (R03457, EC 4.2.1.19). Catalysed by imidazoleglycerol-phosphate dehydratase: hisB (K3G25_16455).
7) 3-(Imidazol-4-yl)-2-oxopropyl phosphate <=> L-Histidinol phosphate. L-Histidinol phosphate + 2-Oxoglutarate <=> 3-(Imidazol-4-yl)-2-oxopropyl phosphate + L-Glutamate (R03243, EC 2.6.1.9). Catalysed by histidinol-phosphate aminotransferase: hisC (K3G25_07085).
8) L-Histidinol phosphate <=> L-Histidinol. L-Histidinol phosphate + H2O <=> L-Histidinol + Orthophosphate (R03013, EC 3.1.3.15). Catalysed by histidinol-phosphatase (PHP family): hisJ (K3G25_04090).
9) L-Histidinol <=> L-Histidinal. L-Histidinol + NAD+ <=> L-Histidinal + NADH + H+ (R03012, EC 1.1.1.23). Catalysed by histidinol dehydrogenase: hisD (K3G25_16450).
10) L-Histidinal <=> L-Histidine. L-Histidinal + H2O + NAD+ <=> L-Histidine + NADH + H+ (R01163, EC 1.1.1.23). Catalysed by histidinol dehydrogenase: hisD.

Valine/isoleucine biosynthesis, pyruvate => valine / 2-oxobutanoate => isoleucine (module M00019, complete in this genome)
1) Pyruvate <=> (S)-2-Acetolactate. (S)-2-Acetolactate + CO2 <=> 2 Pyruvate (R00226, EC 2.2.1.6). Catalysed by acetolactate synthase I/II/III large subunit: ilvB (K3G25_04725), alsS (K3G25_12240); acetolactate synthase I/III small subunit: ilvN (K3G25_04730).
2) (S)-2-Acetolactate <=> 3-Hydroxy-3-methyl-2-oxobutanoic acid (R05071, EC 1.1.1.86). Catalysed by ketol-acid reductoisomerase: ilvC (K3G25_04735).
3) 3-Hydroxy-3-methyl-2-oxobutanoic acid <=> (R)-2,3-Dihydroxy-3-methylbutanoate. (R)-2,3-Dihydroxy-3-methylbutanoate + NADP+ <=> 3-Hydroxy-3-methyl-2-oxobutanoic acid + NADPH + H+ (R04440, EC 1.1.1.86). Catalysed by ketol-acid reductoisomerase: ilvC.
  Alternative to steps 2-3: (S)-2-Acetolactate => (R)-2,3-Dihydroxy-3-methylbutanoate. (R)-2,3-Dihydroxy-3-methylbutanoate + NADP+ <=> (S)-2-Acetolactate + NADPH + H+ (R04439, EC 1.1.1.86). Catalysed by ketol-acid reductoisomerase: ilvC.
4) (R)-2,3-Dihydroxy-3-methylbutanoate <=> 3-Methyl-2-oxobutanoic acid. (R)-2,3-Dihydroxy-3-methylbutanoate <=> 3-Methyl-2-oxobutanoic acid + H2O (R04441, EC 4.2.1.9). Catalysed by dihydroxy-acid dehydratase: ilvD (K3G25_08410).
5) 3-Methyl-2-oxobutanoic acid <=> L-Valine. Reaction R01214.
6) New starting compound: 2-Oxobutanoate <=> (S)-2-Aceto-2-hydroxybutanoate. Pyruvate + 2-Oxobutanoate <=> (S)-2-Aceto-2-hydroxybutanoate + CO2 (R08648, EC 2.2.1.6). Catalysed by acetolactate synthase I/II/III large subunit: ilvB, alsS; acetolactate synthase I/III small subunit: ilvN.
7) (S)-2-Aceto-2-hydroxybutanoate <=> (R)-3-Hydroxy-3-methyl-2-oxopentanoate (R05069, EC 1.1.1.86). Catalysed by ketol-acid reductoisomerase: ilvC.
8) (R)-3-Hydroxy-3-methyl-2-oxopentanoate <=> (R)-2,3-Dihydroxy-3-methylpentanoate. (R)-2,3-Dihydroxy-3-methylpentanoate + NADP+ <=> (R)-3-Hydroxy-3-methyl-2-oxopentanoate + NADPH + H+ (R05068, EC 1.1.1.86). Catalysed by ketol-acid reductoisomerase: ilvC.
9) (R)-2,3-Dihydroxy-3-methylpentanoate <=> (S)-3-Methyl-2-oxopentanoic acid. (R)-2,3-Dihydroxy-3-methylpentanoate <=> (S)-3-Methyl-2-oxopentanoic acid + H2O (R05070, EC 4.2.1.9). Catalysed by dihydroxy-acid dehydratase: ilvD.
10) (S)-3-Methyl-2-oxopentanoic acid <=> L-Isoleucine. Reaction R02199.

C5 isoprenoid biosynthesis, non-mevalonate pathway (module M00096, complete in this genome)
1) D-Glyceraldehyde 3-phosphate + Pyruvate <=> 1-Deoxy-D-xylulose 5-phosphate. Pyruvate + D-Glyceraldehyde 3-phosphate <=> 1-Deoxy-D-xylulose 5-phosphate + CO2 (R05636, EC 2.2.1.7). Catalysed by 1-deoxy-D-xylulose-5-phosphate synthase: dxs (K3G25_06160).
2) 1-Deoxy-D-xylulose 5-phosphate <=> 2-C-Methyl-D-erythritol 4-phosphate. 2-C-Methyl-D-erythritol 4-phosphate + NADP+ <=> 1-Deoxy-D-xylulose 5-phosphate + NADPH + H+ (R05688, EC 1.1.1.267). Catalysed by 1-deoxy-D-xylulose-5-phosphate reductoisomerase: dxr (K3G25_09545).
3) 2-C-Methyl-D-erythritol 4-phosphate <=> 4-(Cytidine 5'-diphospho)-2-C-methyl-D-erythritol. 2-C-Methyl-D-erythritol 4-phosphate + CTP <=> 4-(Cytidine 5'-diphospho)-2-C-methyl-D-erythritol + Diphosphate (R05633, EC 2.7.7.60). Catalysed by 2-C-methyl-D-erythritol 4-phosphate cytidylyltransferase: ispD (K3G25_19305).
4) 4-(Cytidine 5'-diphospho)-2-C-methyl-D-erythritol <=> 2-Phospho-4-(cytidine 5'-diphospho)-2-C-methyl-D-erythritol. 4-(Cytidine 5'-diphospho)-2-C-methyl-D-erythritol + ATP <=> 2-Phospho-4-(cytidine 5'-diphospho)-2-C-methyl-D-erythritol + ADP (R05634, EC 2.7.1.148). Catalysed by 4-diphosphocytidyl-2-C-methyl-D-erythritol kinase: ispE (K3G25_19750).
5) 2-Phospho-4-(cytidine 5'-diphospho)-2-C-methyl-D-erythritol <=> 2-C-Methyl-D-erythritol 2,4-cyclodiphosphate. 2-Phospho-4-(cytidine 5'-diphospho)-2-C-methyl-D-erythritol <=> 2-C-Methyl-D-erythritol 2,4-cyclodiphosphate + CMP (R05637, EC 4.6.1.12). Catalysed by 2-C-methyl-D-erythritol 2,4-cyclodiphosphate synthase: ispF (K3G25_19300).
6) 2-C-Methyl-D-erythritol 2,4-cyclodiphosphate <=> 1-Hydroxy-2-methyl-2-butenyl 4-diphosphate. 2-C-Methyl-D-erythritol 2,4-cyclodiphosphate + 2 Reduced ferredoxin <=> 1-Hydroxy-2-methyl-2-butenyl 4-diphosphate + H2O + 2 Oxidized ferredoxin (R08689, EC 1.17.7.1). Catalysed by (E)-4-hydroxy-3-methylbut-2-enyl-diphosphate synthase: ispG (K3G25_05780). Alternatively: 1-Hydroxy-2-methyl-2-butenyl 4-diphosphate + H2O + Oxidized flavodoxin <=> 2-C-Methyl-D-erythritol 2,4-cyclodiphosphate + Reduced flavodoxin (R10859, EC 1.17.7.3). Catalysed by (E)-4-hydroxy-3-methylbut-2-enyl-diphosphate synthase: ispG.
7) 1-Hydroxy-2-methyl-2-butenyl 4-diphosphate <=> Isopentenyl diphosphate. Reaction R05884.
8) Isopentenyl diphosphate <=> Dimethylallyl diphosphate (R01123, EC 5.3.3.2). Catalysed by isopentenyl-diphosphate Delta-isomerase: fni (K3G25_06960).

Menaquinone biosynthesis, chorismate (+ polyprenyl-PP) => menaquinol (module M00116, complete in this genome)
1) Chorismate <=> Isochorismate. Reaction R01717.
2) Isochorismate <=> 2-Succinyl-5-enolpyruvyl-6-hydroxy-3-cyclohexene-1-carboxylate. Isochorismate + 2-Oxoglutarate <=> 2-Succinyl-5-enolpyruvyl-6-hydroxy-3-cyclohexene-1-carboxylate + CO2 (R08165, EC 2.2.1.9). Catalysed by 2-succinyl-5-enolpyruvyl-6-hydroxy-3-cyclohexene-1-carboxylate synthase: menD (K3G25_03485).
3) 2-Succinyl-5-enolpyruvyl-6-hydroxy-3-cyclohexene-1-carboxylate <=> (1R,6R)-6-Hydroxy-2-succinylcyclohexa-2,4-diene-1-carboxylate. 2-Succinyl-5-enolpyruvyl-6-hydroxy-3-cyclohexene-1-carboxylate <=> (1R,6R)-6-Hydroxy-2-succinylcyclohexa-2,4-diene-1-carboxylate + Pyruvate (R08166, EC 4.2.99.20). Catalysed by 2-succinyl-6-hydroxy-2,4-cyclohexadiene-1-carboxylate synthase: menH (K3G25_03490).
4) (1R,6R)-6-Hydroxy-2-succinylcyclohexa-2,4-diene-1-carboxylate <=> 2-Succinylbenzoate. 2-Succinylbenzoate + H2O <=> (1R,6R)-6-Hydroxy-2-succinylcyclohexa-2,4-diene-1-carboxylate (R04031, EC 4.2.1.113). Catalysed by o-succinylbenzoate synthase: menC (K3G25_03505).
5) 2-Succinylbenzoate <=> 2-Succinylbenzoyl-CoA. ATP + 2-Succinylbenzoate + CoA <=> AMP + Diphosphate + 2-Succinylbenzoyl-CoA (R04030, EC 6.2.1.26). Catalysed by o-succinylbenzoate---CoA ligase: K3G25_03500.
6) 2-Succinylbenzoyl-CoA <=> 1,4-Dihydroxy-2-naphthoyl-CoA. 2-Succinylbenzoyl-CoA <=> 1,4-Dihydroxy-2-naphthoyl-CoA + H2O (R07263, EC 4.1.3.36). Catalysed by naphthoate synthase: menB (K3G25_03495).
7) 1,4-Dihydroxy-2-naphthoyl-CoA <=> 1,4-Dihydroxy-2-naphthoate. Reaction R07262.
8) 1,4-Dihydroxy-2-naphthoate + all-trans-Polyprenyl diphosphate <=> Demethylmenaquinol. Reaction R10757.
9) Demethylmenaquinol <=> Menaquinol. Demethylmenaquinol + S-Adenosyl-L-methionine <=> Menaquinol + S-Adenosyl-L-homocysteine (R09736, EC 2.1.1.163). Catalysed by demethylmenaquinone methyltransferase / 2-methoxy-6-polyprenyl-1,4-benzoquinol methylase: menG (K3G25_07020).

Shikimate pathway, phosphoenolpyruvate + erythrose-4P => chorismate (module M00022, complete in this genome)
1) Phosphoenolpyruvate + D-Erythrose 4-phosphate <=> 2-Dehydro-3-deoxy-D-arabino-heptonate 7-phosphate. Phosphoenolpyruvate + D-Erythrose 4-phosphate + H2O <=> 2-Dehydro-3-deoxy-D-arabino-heptonate 7-phosphate + Orthophosphate (R01826, EC 2.5.1.54). Catalysed by 3-deoxy-7-phosphoheptulonate synthase / chorismate mutase: K3G25_03945.
2) 2-Dehydro-3-deoxy-D-arabino-heptonate 7-phosphate <=> 3-Dehydroquinate. 2-Dehydro-3-deoxy-D-arabino-heptonate 7-phosphate <=> 3-Dehydroquinate + Orthophosphate (R03083, EC 4.2.3.4). Catalysed by 3-dehydroquinate synthase: aroB (K3G25_07045).
3) 3-Dehydroquinate <=> 3-Dehydroshikimate. 3-Dehydroquinate <=> 3-Dehydroshikimate + H2O (R03084, EC 4.2.1.10). Catalysed by 3-dehydroquinate dehydratase I: aroD (K3G25_18775).
4) 3-Dehydroshikimate <=> Shikimate. Reaction R02413.
5) Shikimate <=> Shikimate 3-phosphate. Reaction R02412.
6) Shikimate 3-phosphate <=> 5-O-(1-Carboxyvinyl)-3-phosphoshikimate. Phosphoenolpyruvate + Shikimate 3-phosphate <=> Orthophosphate + 5-O-(1-Carboxyvinyl)-3-phosphoshikimate (R03460, EC 2.5.1.19). Catalysed by 3-phosphoshikimate 1-carboxyvinyltransferase: aroA (K3G25_07095).
7) 5-O-(1-Carboxyvinyl)-3-phosphoshikimate <=> Chorismate. 5-O-(1-Carboxyvinyl)-3-phosphoshikimate <=> Chorismate + Orthophosphate (R01714, EC 4.2.3.5). Catalysed by chorismate synthase: aroC (K3G25_07040).

Pantothenate biosynthesis, valine/L-aspartate => pantothenate (module M00119, complete in this genome)
1) L-Valine <=> 3-Methyl-2-oxobutanoic acid. Reaction R01214.
2) 3-Methyl-2-oxobutanoic acid <=> 2-Dehydropantoate. 5,10-Methylenetetrahydrofolate + 3-Methyl-2-oxobutanoic acid + H2O <=> Tetrahydrofolate + 2-Dehydropantoate (R01226, EC 2.1.2.11). Catalysed by 3-methyl-2-oxobutanoate hydroxymethyltransferase: panB (K3G25_07185).
3) 2-Dehydropantoate <=> (R)-Pantoate. Reaction R02472.
4) New starting compound: L-Aspartate <=> beta-Alanine. L-Aspartate <=> beta-Alanine + CO2 (R00489, EC 4.1.1.11). Catalysed by aspartate 1-decarboxylase: panD (K3G25_07195).
5) (R)-Pantoate + beta-Alanine <=> Pantothenate. ATP + (R)-Pantoate + beta-Alanine <=> AMP + Diphosphate + Pantothenate (R02473, EC 6.3.2.1). Catalysed by pantoate--beta-alanine ligase: panC (K3G25_07190).

Leucine biosynthesis, 2-oxoisovalerate => 2-oxoisocaproate (module M00432, complete in this genome)
1) 3-Methyl-2-oxobutanoic acid + Acetyl-CoA <=> alpha-Isopropylmalate. Reaction R01213.
2) alpha-Isopropylmalate <=> (2R,3S)-3-Isopropylmalate. alpha-Isopropylmalate <=> 2-Isopropylmaleate + H2O (R03968, EC 4.2.1.33). Catalysed by 3-isopropylmalate/(R)-2-methylmalate dehydratase large subunit: leuC (K3G25_04750); 3-isopropylmalate/(R)-2-methylmalate dehydratase small subunit: leuD (K3G25_04755). Then: (2R,3S)-3-Isopropylmalate <=> 2-Isopropylmaleate + H2O (R04001, EC 4.2.1.33). Catalysed by 3-isopropylmalate/(R)-2-methylmalate dehydratase large subunit: leuC; 3-isopropylmalate/(R)-2-methylmalate dehydratase small subunit: leuD.
3) (2R,3S)-3-Isopropylmalate => 4-Methyl-2-oxopentanoate. (2R,3S)-3-Isopropylmalate + NAD+ <=> (2S)-2-Isopropyl-3-oxosuccinate + NADH + H+ (R04426, EC 1.1.1.85). Catalysed by 3-isopropylmalate dehydrogenase: leuB (K3G25_04745). Then: 4-Methyl-2-oxopentanoate + CO2 <=> (2S)-2-Isopropyl-3-oxosuccinate (R01652). Non-enzymatic.

Cysteine biosynthesis, serine => cysteine (module M00021, complete in this genome)
1) L-Serine <=> O-Acetyl-L-serine. L-Serine + Acetyl-CoA <=> O-Acetyl-L-serine + CoA (R00586, EC 2.3.1.30). Catalysed by serine O-acetyltransferase: cysE (K3G25_19290).
2) O-Acetyl-L-serine + Hydrogen sulfide <=> L-Cysteine. O-Acetyl-L-serine + Hydrogen sulfide <=> L-Cysteine + Acetate (R00897, EC 2.5.1.47). Catalysed by cysteine synthase: cysK (K3G25_03845), cysK (K3G25_19895).

dTDP-L-Rha biosynthesis, Glc-1P => dTDP-L-Rha (module M00793, complete in this genome)
1) D-Glucose 1-phosphate <=> dTDP-glucose. Reaction R02328.
2) dTDP-glucose <=> dTDP-4-oxo-6-deoxy-D-glucose. dTDP-glucose <=> dTDP-4-oxo-6-deoxy-D-glucose + H2O (R06513, EC 4.2.1.46). Catalysed by dTDP-glucose 4,6-dehydratase: rfbB (K3G25_13170).
3) dTDP-4-oxo-6-deoxy-D-glucose <=> dTDP-4-dehydro-beta-L-rhamnose. Reaction R06514.
4) dTDP-4-dehydro-beta-L-rhamnose <=> dTDP-L-rhamnose. dTDP-L-rhamnose + NADP+ <=> dTDP-4-dehydro-beta-L-rhamnose + NADPH + H+ (R02777, EC 1.1.1.133). Catalysed by dTDP-4-dehydrorhamnose reductase: rfbD (K3G25_13165).

Heme biosynthesis, plants and bacteria, glutamate => heme (module M00121, partly present)
1) L-Glutamate <=> L-Glutamyl-tRNA(Glu). Reaction R05578.
2) L-Glutamyl-tRNA(Glu) <=> (S)-4-Amino-5-oxopentanoate. L-Glutamyl-tRNA(Glu) + NADPH + H+ <=> (S)-4-Amino-5-oxopentanoate + tRNA(Glu) + NADP+ (R04109, EC 1.2.1.70). Catalysed by glutamyl-tRNA reductase: hemA (K3G25_04795).
3) (S)-4-Amino-5-oxopentanoate <=> 5-Aminolevulinate. Reaction R02272.
4) 5-Aminolevulinate <=> Porphobilinogen. 2 5-Aminolevulinate <=> Porphobilinogen + 2 H2O (R00036, EC 4.2.1.24). Catalysed by porphobilinogen synthase: hemB (K3G25_04815).
5) Porphobilinogen <=> Hydroxymethylbilane. 4 Porphobilinogen + H2O <=> Hydroxymethylbilane + 4 Ammonia (R00084, EC 2.5.1.61). Catalysed by hydroxymethylbilane synthase: hemC (K3G25_04805).
6) Hydroxymethylbilane <=> Uroporphyrinogen III. Hydroxymethylbilane <=> Uroporphyrinogen III + H2O (R03165, EC 4.2.1.75). Catalysed by uroporphyrinogen III methyltransferase / synthase: cobA (K3G25_15395).
7) Uroporphyrinogen III <=> Coproporphyrinogen III. Uroporphyrinogen III <=> Coproporphyrinogen III + 4 CO2 (R03197, EC 4.1.1.37). Catalysed by uroporphyrinogen decarboxylase: hemE (K3G25_00750).
8) Coproporphyrinogen III <=> Protoporphyrinogen IX. Reaction R03220 or R06895.
9) Protoporphyrinogen IX <=> Protoporphyrin. Protoporphyrinogen IX + 3 Oxygen <=> Protoporphyrin + 3 Hydrogen peroxide (R03222, EC 1.3.3.4). Catalysed by protoporphyrinogen/coproporphyrinogen III oxidase: hemY (K3G25_00760).
10) Protoporphyrin <=> Heme. Protoporphyrin + Fe2+ <=> Heme + 2 H+ (R00310, EC 4.98.1.1). Catalysed by protoporphyrin/coproporphyrin ferrochelatase: hemH (K3G25_00755).

Lysine biosynthesis, DAP aminotransferase pathway, aspartate => lysine (module M00527, partly present)
1) L-Aspartate <=> 4-Phospho-L-aspartate. Reaction R00480.
2) 4-Phospho-L-aspartate <=> L-Aspartate 4-semialdehyde. L-Aspartate 4-semialdehyde + Orthophosphate + NADP+ <=> 4-Phospho-L-aspartate + NADPH + H+ (R02291, EC 1.2.1.11). Catalysed by aspartate-semialdehyde dehydrogenase: asd (K3G25_09445).
3) L-Aspartate 4-semialdehyde <=> (2S,4S)-4-Hydroxy-2,3,4,5-tetrahydrodipicolinate. L-Aspartate 4-semialdehyde + Pyruvate <=> (2S,4S)-4-Hydroxy-2,3,4,5-tetrahydrodipicolinate + H2O (R10147, EC 4.3.3.7). Catalysed by 4-hydroxy-tetrahydrodipicolinate synthase: dapA (K3G25_09435).
4) (2S,4S)-4-Hydroxy-2,3,4,5-tetrahydrodipicolinate <=> 2,3,4,5-Tetrahydrodipicolinate. 2,3,4,5-Tetrahydrodipicolinate + NAD+ + H2O <=> (2S,4S)-4-Hydroxy-2,3,4,5-tetrahydrodipicolinate + NADH + H+ (R04198, EC 1.17.1.8). Catalysed by 4-hydroxy-tetrahydrodipicolinate reductase: dapB (K3G25_07155). Alternatively: 2,3,4,5-Tetrahydrodipicolinate + NADP+ + H2O <=> (2S,4S)-4-Hydroxy-2,3,4,5-tetrahydrodipicolinate + NADPH + H+ (R04199, EC 1.17.1.8). Catalysed by 4-hydroxy-tetrahydrodipicolinate reductase: dapB.
5) 2,3,4,5-Tetrahydrodipicolinate <=> LL-2,6-Diaminoheptanedioate. Reaction R07613.
6) LL-2,6-Diaminoheptanedioate <=> meso-2,6-Diaminoheptanedioate (R02735, EC 5.1.1.7). Catalysed by diaminopimelate epimerase: dapF (K3G25_14075).
7) meso-2,6-Diaminoheptanedioate <=> L-Lysine. meso-2,6-Diaminoheptanedioate <=> L-Lysine + CO2 (R00451, EC 4.1.1.20). Catalysed by diaminopimelate decarboxylase: lysA (K3G25_06730).

Glyoxylate cycle (module M00012, partly present)
1) Acetyl-CoA + Oxaloacetate <=> Citrate. Citrate + CoA <=> Acetyl-CoA + H2O + Oxaloacetate (R00351, EC 2.3.3.5). Catalysed by 2-methylcitrate synthase: citZ (K3G25_04295).
2) Citrate <=> cis-Aconitate. Citrate <=> cis-Aconitate + H2O (R01325, EC 4.2.1.3). Catalysed by aconitate hydratase A / 2-methylisocitrate dehydratase: acnA (K3G25_17380).
3) cis-Aconitate <=> Isocitrate. Isocitrate <=> cis-Aconitate + H2O (R01900, EC 4.2.1.3). Catalysed by aconitate hydratase A / 2-methylisocitrate dehydratase: acnA.
4) Isocitrate <=> Glyoxylate. Reaction R00479.
5) Acetyl-CoA + Glyoxylate => (S)-Malate. Reaction R00472 or R00473 then R10612.
6) (S)-Malate <=> Oxaloacetate. (S)-Malate + NAD+ <=> Oxaloacetate + NADH + H+ (R00342, EC 1.1.1.37). Catalysed by malate dehydrogenase: mdh (K3G25_04305).

Phenylalanine biosynthesis, chorismate => phenylpyruvate => phenylalanine (module M00024, partly present)
1) Chorismate <=> Prephenate (R01715, EC 5.4.99.5). Catalysed by chorismate mutase: aroH (K3G25_07050); chorismate mutase: thrR (K3G25_04930); 3-deoxy-7-phosphoheptulonate synthase / chorismate mutase: K3G25_03945.
2) Prephenate <=> Phenylpyruvate. Prephenate <=> Phenylpyruvate + H2O + CO2 (R01373, EC 4.2.1.51). Catalysed by prephenate dehydratase: pheA (K3G25_04935).
3) Phenylpyruvate <=> L-Phenylalanine. L-Phenylalanine + 2-Oxoglutarate <=> Phenylpyruvate + L-Glutamate (R00694, EC 2.6.1.1, 2.6.1.9). Catalysed by aspartate aminotransferase: K3G25_07215; histidinol-phosphate aminotransferase: hisC.

Threonine biosynthesis, aspartate => homoserine => threonine (module M00018, partly present)
1) L-Aspartate <=> 4-Phospho-L-aspartate. Reaction R00480.
2) 4-Phospho-L-aspartate <=> L-Aspartate 4-semialdehyde. Reaction R02291 (asd), as in step 2 of module M00527.
3) L-Aspartate 4-semialdehyde <=> L-Homoserine. Reaction R01773 or R01775.
4) L-Homoserine <=> O-Phospho-L-homoserine. ATP + L-Homoserine <=> ADP + O-Phospho-L-homoserine (R01771, EC 2.7.1.39). Catalysed by homoserine kinase: thrB (K3G25_14040).
5) O-Phospho-L-homoserine <=> L-Threonine. O-Phospho-L-homoserine + H2O <=> L-Threonine + Orthophosphate (R01466, EC 4.2.3.1). Catalysed by threonine synthase: thrC (K3G25_14035).

Ornithine-ammonia cycle (module M00978, partly present)
1) Ammonia <=> L-Glutamine. ATP + L-Glutamate + Ammonia <=> ADP + Orthophosphate + L-Glutamine (R00253, EC 6.3.1.2). Catalysed by glutamine synthetase: glnA (K3G25_09040).
2) L-Glutamine <=> Carbamoyl phosphate. Reaction R00575.
3) Carbamoyl phosphate <=> L-Citrulline. Carbamoyl phosphate + L-Ornithine <=> Orthophosphate + L-Citrulline (R01398, EC 2.1.3.3). Catalysed by ornithine carbamoyltransferase: argF (K3G25_01215).
4) L-Citrulline <=> N-(L-Arginino)succinate. Reaction R01954.
5) N-(L-Arginino)succinate <=> L-Arginine. N-(L-Arginino)succinate <=> Fumarate + L-Arginine (R01086, EC 4.3.2.1). Catalysed by argininosuccinate lyase: argH (K3G25_04180).
6) L-Arginine <=> CO2 + Ammonia. Reaction R13308.

Further reactions
  Glycolate + Oxygen <=> Glyoxylate + Hydrogen peroxide (R00475, EC 1.1.3.15). Catalysed by glycolate dehydrogenase FAD-linked subunit: glcD (K3G25_04510).
  Hydrogen peroxide <=> Oxygen. 2 Hydrogen peroxide <=> Oxygen + 2 H2O (R00009, EC 1.11.1.6). Catalysed by catalase: K3G25_11390.
  Glycine <=> L-Serine. 5,10-Methylenetetrahydrofolate + Glycine + H2O <=> Tetrahydrofolate + L-Serine (R00945, EC 2.1.2.1). Catalysed by glycine hydroxymethyltransferase: glyA (K3G25_12675).
  Glycine <=> Ammonia. Glycine + Tetrahydrofolate + NAD+ <=> 5,10-Methylenetetrahydrofolate + Ammonia + CO2 + NADH + H+ (R01221, EC 1.4.1.27). Catalysed by glycine cleavage system P protein (glycine dehydrogenase) subunit 1: gcvPA (K3G25_06020); dihydrolipoyl dehydrogenase: lpdA (K3G25_03030), lpdA (K3G25_06295), lpdA (K3G25_18620); glycine cleavage system T protein (aminomethyltransferase): gcvT (K3G25_06015); glycine cleavage system H protein: gcvH (K3G25_13760).
  2,5-Diamino-6-(5-phospho-D-ribosylamino)pyrimidin-4(3H)-one <=> 5-Amino-6-(5'-phosphoribosylamino)uracil. 2,5-Diamino-6-(5-phospho-D-ribosylamino)pyrimidin-4(3H)-one + H2O <=> 5-Amino-6-(5'-phosphoribosylamino)uracil + Ammonia (R03459, EC 3.5.4.26). Catalysed by diaminohydroxyphosphoribosylaminopyrimidine deaminase / 5-amino-6-(5-phosphoribosylamino)uracil reductase: ribD (K3G25_06760).
  5-Amino-6-(5'-phosphoribosylamino)uracil <=> 5-Amino-6-(5'-phospho-D-ribitylamino)uracil. 5-Amino-6-(5'-phospho-D-ribitylamino)uracil + NADP+ <=> 5-Amino-6-(5'-phosphoribosylamino)uracil + NADPH + H+ (R03458, EC 1.1.1.193). Catalysed by diaminohydroxyphosphoribosylaminopyrimidine deaminase / 5-amino-6-(5-phosphoribosylamino)uracil reductase: ribD.
  5-Amino-6-(1-D-ribitylamino)uracil + L-3,4-Dihydroxybutan-2-one 4-phosphate <=> 6,7-Dimethyl-8-(D-ribityl)lumazine. 5-Amino-6-(1-D-ribitylamino)uracil + L-3,4-Dihydroxybutan-2-one 4-phosphate <=> 6,7-Dimethyl-8-(D-ribityl)lumazine + 2 H2O + Orthophosphate (R04457, EC 2.5.1.78). Catalysed by 6,7-dimethyl-8-ribityllumazine synthase: ribE (K3G25_06775).
  6,7-Dimethyl-8-(D-ribityl)lumazine <=> Riboflavin. 2 6,7-Dimethyl-8-(D-ribityl)lumazine <=> Riboflavin + 5-Amino-6-(1-D-ribitylamino)uracil (R00066, EC 2.5.1.9). Catalysed by riboflavin synthase: ribE (K3G25_06765).
  2-Methoxy-6-all-trans-polyprenyl-1,4-benzoquinol <=> 5-Methoxy-2-methyl-3-(all-trans-polyprenyl)benzene-1,4-diol. S-Adenosyl-L-methionine + 2-Methoxy-6-all-trans-polyprenyl-1,4-benzoquinol <=> S-Adenosyl-L-homocysteine + 5-Methoxy-2-methyl-3-(all-trans-polyprenyl)benzene-1,4-diol (R09737, EC 2.1.1.201). Catalysed by demethylmenaquinone methyltransferase / 2-methoxy-6-polyprenyl-1,4-benzoquinol methylase: menG.
  D-Fructose 6-phosphate <=> D-Mannose 6-phosphate. D-Mannose 6-phosphate <=> D-Fructose 6-phosphate (R00772, EC 5.3.1.8). Catalysed by mannose-6-phosphate isomerase: manA (K3G25_05330), manA (K3G25_11520), manA (K3G25_12110).
  Uroporphyrinogen III <=> Precorrin 2. 2 S-Adenosyl-L-methionine + Uroporphyrinogen III <=> 2 S-Adenosyl-L-homocysteine + Precorrin 2 (R03194, EC 2.1.1.107). Catalysed by uroporphyrin-III C-methyltransferase: cobA (K3G25_10025); uroporphyrinogen III methyltransferase / synthase: cobA.
  Indoleglycerol phosphate <=> Indole. Indoleglycerol phosphate <=> Indole + D-Glyceraldehyde 3-phosphate (R02340, EC 4.2.1.20). Catalysed by tryptophan synthase alpha chain: trpA (K3G25_07080).
  L-Methionine <=> S-Adenosyl-L-methionine. Orthophosphate + Diphosphate + S-Adenosyl-L-methionine <=> ATP + L-Methionine + H2O (R00177, EC 2.5.1.6). Catalysed by S-adenosylmethionine synthetase: metK (K3G25_03620).
  L-Dihydroanticapsin <=> L-Anticapsin. L-Dihydroanticapsin + NAD+ <=> L-Anticapsin + NADH + H+ (R10917, EC 1.1.1.385). Catalysed by dihydroanticapsin dehydrogenase: bacC (K3G25_13090).
  L-Anticapsin <=> Bacilysin. L-Anticapsin + L-Alanine + ATP <=> Bacilysin + Orthophosphate + ADP (R11064, EC 6.3.2.49). Catalysed by L-alanine-L-anticapsin ligase: K3G25_13085.
  Chorismate <=> Anthranilate. Chorismate + Ammonia <=> Anthranilate + Pyruvate + H2O (R00985, EC 4.1.3.27). Catalysed by anthranilate synthase component I: trpE (K3G25_07055).
  Chorismate <=> Anthranilate. Chorismate + L-Glutamine <=> Anthranilate + Pyruvate + L-Glutamate (R00986, EC 4.1.3.27). Catalysed by anthranilate synthase component I: trpE.
  1-(2-Carboxyphenylamino)-1-deoxy-D-ribulose 5-phosphate <=> Indoleglycerol phosphate. 1-(2-Carboxyphenylamino)-1-deoxy-D-ribulose 5-phosphate <=> Indoleglycerol phosphate + CO2 + H2O (R03508, EC 4.1.1.48). Catalysed by indole-3-glycerol phosphate synthase: trpC (K3G25_07065).
  Indoleglycerol phosphate <=> L-Tryptophan. L-Serine + Indoleglycerol phosphate <=> L-Tryptophan + D-Glyceraldehyde 3-phosphate + H2O (R02722, EC 4.2.1.20). Catalysed by tryptophan synthase alpha chain: trpA.
  L-Arogenate <=> L-Phenylalanine. L-Arogenate <=> L-Phenylalanine + H2O + CO2 (R00691, EC 4.2.1.51). Catalysed by prephenate dehydratase: pheA.
  trans,trans-Farnesyl diphosphate <=> all-trans-Heptaprenyl diphosphate. trans,trans-Farnesyl diphosphate + 4 Isopentenyl diphosphate <=> all-trans-Heptaprenyl diphosphate + 4 Diphosphate (R09247, EC 2.5.1.30). Catalysed by heptaprenyl diphosphate synthase component 1: hepS (K3G25_07015).
